One subsystem of Escherichia_albertii_Metacyc (JunGeng/Microbiota-D3), a genome-scale metabolic model of Escherichia albertii: 9 reactions and 9 genes.

- ADP-L-glycero-beta-D-manno-heptose + alpha-D-Kdo-(2rarr4)-alpha-D-Kdo-(2rarr6)-lipid A -> ADP + heptosyl-Kdo2-lipid A + H+ in the system. ADP-heptose:Kdo2-lipid A heptosyltransferase, encoded by WP_001264632.1.
- ADP-L-glycero-beta-D-manno-heptose + heptosyl-Kdo2-lipid A -> ADP + (heptosyl)2-Kdo2-lipid A + H+ in the system. ADP-heptosemdashLPS heptosyltransferase, encoded by WP_059239871.1.
- UDP-alpha-D-glucose + (heptosyl)2-Kdo2-lipid A -> glucosyl-(heptosyl)2-Kdo2-lipid A + H+ + UDP in the system. lipopolysaccharide glucosyltransferase, encoded by rfaG.
- ATP + glucosyl-(heptosyl)2-Kdo2-lipid A -> ADP + glucosyl-(heptosyl)2-Kdo2-lipid A-phosphate + H+ in the system. lipopolysaccharide core heptose (I) kinase, encoded by WP_000229848.1.
- ADP-L-glycero-beta-D-manno-heptose + glucosyl-(heptosyl)2-Kdo2-lipid A-phosphate -> ADP + glucosyl-(heptosyl)3-Kdo2-lipid A-phosphate + H+ in the system. lipopolysaccharide core heptosyltransferase, encoded by rfaQ.
- ATP + glucosyl-(heptosyl)3-Kdo2-lipid A-phosphate -> ADP + glucosyl-(heptosyl)3-Kdo2-lipid A-bisphosphate + H+ in the system. lipopolysaccharide core heptose (II) kinase, encoded by WP_000615166.1.
- UDP-alpha-D-galactose + glucosyl-(heptosyl)3-Kdo2-lipid A-bisphosphate -> galactosyl-glucosyl-(heptosyl)3-Kdo2-lipid A-bisphosphate + H+ + UDP in the system. lipopolysaccharide 1,6-galactosyltransferase (EC 2.4.1.44), encoded by WP_000683967.1.
- UDP-alpha-D-glucose + galactosyl-glucosyl-(heptosyl)3-Kdo2-lipid A-bisphosphate -> galactosyl-(glucosyl)2-(heptosyl)3-Kdo2-lipid A-bisphosphate + H+ + UDP in the system. UDP-D-glucose:(glucosyl)LPS alpha-1,3-glucosyltransferase (EC 2.4.1.73), encoded by WP_059239878.1.
- UDP-alpha-D-glucose + galactosyl-(glucosyl)2-(heptosyl)3-Kdo2-lipid A-bisphosphate -> galactosyl-(glucosyl)3-(heptosyl)3-Kdo2-lipid A-bisphosphate + H+ + UDP in the system. lipopolysaccharide glucosyltransferase (EC 2.4.1.58), encoded by WP_059239877.1.

Genes: WP_059239877.1, WP_059239878.1, WP_000683967.1, WP_000615166.1, rfaQ, WP_000229848.1, rfaG, WP_001264632.1, WP_059239871.1

Subsystem: Lipid A-core biosynthesis (E. coli K-12)